matlab_r5 (LabFisUFV/lista-GEM): Terpenoid backbone biosynthesis
Organism: Yarrowia lipolytica CLIB122
36 reactions and 15 genes.

reaction | equation | compartment | EC | gene rule | PMID
r_0103: acetyl-CoA C-acetyltransferase | 2 acetyl-CoA → acetoacetyl-CoA + CoA | cytoplasm | 2.3.1.9 | YALI0B08536g or YALI0E11099g | -
r_0559: hydroxymethylglutaryl CoA synthase | acetoacetyl-CoA + acetyl-CoA + H2O → 3-hydroxy-3-methylglutaryl-CoA + CoA + H+ | cytoplasm | 2.3.3.10 | YALI0F30481g | -
r_0558: hydroxymethylglutaryl CoA reductase | 3-hydroxy-3-methylglutaryl-CoA + 2 H+ + 2 NADPH → (R)-mevalonate + CoA + 2 NADP(+) | cytoplasm | 1.1.1.34 | YALI0E04807g | -
r_0735: mevalonate kinase (atp) | (R)-mevalonate + ATP → (R)-5-phosphomevalonic acid + ADP + H+ | cytoplasm | 2.7.1.36 | YALI0B16038g | -
r_0904: phosphomevalonate kinase | (R)-5-phosphomevalonic acid + ATP → (R)-5-diphosphomevalonic acid + ADP | cytoplasm | 2.7.4.2 | YALI0E06193g | -
r_0739: mevalonate pyrophoshate decarboxylase | (R)-5-diphosphomevalonic acid + ATP → ADP + CO2 + isopentenyl diphosphate + phosphate | cytoplasm | 4.1.1.33 | YALI0F05632g | -
r_0355: dimethylallyltranstransferase | isopentenyl diphosphate + prenyl diphosphate → diphosphate + geranyl diphosphate | cytoplasm | 2.5.1.1, 2.5.1.10 | YALI0E05753g | -
r_0462: geranyltranstransferase | geranyl diphosphate + isopentenyl diphosphate → farnesyl diphosphate + diphosphate | cytoplasm | 2.5.1.1, 2.5.1.10 | YALI0E05753g | -
r_0373: farnesyltranstransferase | farnesyl diphosphate + isopentenyl diphosphate → geranylgeranyl diphosphate + diphosphate | cytoplasm | 2.5.1.-, 2.5.1.1, 2.5.1.10, 2.5.1.29 | YALI0D17050g | -
r_0667: isopentenyl-diphosphate D-isomerase | isopentenyl diphosphate ⇌ prenyl diphosphate | cytoplasm | 5.3.3.2 | YALI0F04015g | -
r_0736: mevalonate kinase (ctp) | (R)-mevalonate + CTP → (R)-5-phosphomevalonic acid + CDP + H+ | cytoplasm | 2.7.1.36 | YALI0B16038g | -
r_0737: mevalonate kinase (gtp) | (R)-mevalonate + GTP → (R)-5-phosphomevalonic acid + GDP + H+ | cytoplasm | 2.7.1.36 | YALI0B16038g | -
r_0738: mevalonate kinase (UTP) | (R)-mevalonate + UTP → (R)-5-phosphomevalonic acid + H+ + UDP | cytoplasm | 2.7.1.36 | YALI0B16038g | -
r_0104: acetyl-CoA C-acetyltransferase | 2 acetyl-CoA → acetoacetyl-CoA + CoA | mitochondrion | 2.3.1.9 | YALI0B08536g or YALI0E11099g | -
r_0560: hydroxymethylglutaryl CoA synthase | acetoacetyl-CoA + acetyl-CoA + H2O → 3-hydroxy-3-methylglutaryl-CoA + CoA + H+ | mitochondrion | 2.3.3.10 | YALI0F30481g | -
r_0249: CAAX farnesyltransferase | 4-hydroxybenzoate + nonaprenyl diphosphate ⇌ diphosphate + 2 H+ + nonaprenyl 4-hydroxybenzoate | cytoplasm | 2.5.1.58 | YALI0D14762g and YALI0B16126g | -
r_0281: cis-prenyltransferase step 01 | farnesyl diphosphate + isopentenyl diphosphate → diphosphate + geranylgeranyl diphosphate | lipid particle | 2.5.1.87 | YALI0C18799g or YALI0D17556g | -
r_0282: cis-prenyltransferase step 02 | geranylgeranyl diphosphate + isopentenyl diphosphate → diphosphate + pentaprenyl diphosphate | lipid particle | 2.5.1.87 | YALI0C18799g or YALI0D17556g | -
r_0283: cis-prenyltransferase step 03 | isopentenyl diphosphate + pentaprenyl diphosphate → diphosphate + hexaprenyl diphosphate | lipid particle | 2.5.1.87 | YALI0C18799g or YALI0D17556g | -
r_0284: cis-prenyltransferase step 04 | hexaprenyl diphosphate + isopentenyl diphosphate → diphosphate + heptaprenyl diphosphate | lipid particle | 2.5.1.87 | YALI0C18799g or YALI0D17556g | -
r_0285: cis-prenyltransferase step 05 | heptaprenyl diphosphate + isopentenyl diphosphate → diphosphate + octaprenyl diphosphate | lipid particle | 2.5.1.87 | YALI0C18799g or YALI0D17556g | -
r_0286: cis-prenyltransferase step 06 | isopentenyl diphosphate + octaprenyl diphosphate → diphosphate + nonaprenyl diphosphate | lipid particle | 2.5.1.87 | YALI0C18799g or YALI0D17556g | -
r_0287: cis-prenyltransferase step 07 | isopentenyl diphosphate + nonaprenyl diphosphate → decaprenyl diphosphate + diphosphate | lipid particle | 2.5.1.87 | YALI0C18799g or YALI0D17556g | -
r_0288: cis-prenyltransferase step 08 | decaprenyl diphosphate + isopentenyl diphosphate → diphosphate + undecaprenyl diphosphate | lipid particle | 2.5.1.87 | YALI0C18799g or YALI0D17556g | -
r_0289: cis-prenyltransferase step 09 | isopentenyl diphosphate + undecaprenyl diphosphate → diphosphate + dodecaprenyl diphosphate | lipid particle | 2.5.1.87 | YALI0C18799g or YALI0D17556g | -
r_0290: cis-prenyltransferase step 10 | dodecaprenyl diphosphate + isopentenyl diphosphate → diphosphate + tridecaprenyl diphosphate | lipid particle | 2.5.1.87 | YALI0C18799g or YALI0D17556g | -
r_0291: cis-prenyltransferase step 11 | isopentenyl diphosphate + tridecaprenyl diphosphate → diphosphate + tetradecaprenyl diphosphate | lipid particle | 2.5.1.87 | YALI0C18799g or YALI0D17556g | -
r_0292: cis-prenyltransferase step 12 | isopentenyl diphosphate + tetradecaprenyl diphosphate → diphosphate + pentadecaprenyl diphosphate | lipid particle | 2.5.1.87 | YALI0C18799g or YALI0D17556g | -
r_0293: cis-prenyltransferase step 13 | isopentenyl diphosphate + pentadecaprenyl diphosphate → diphosphate + hexadecaprenyl diphosphate | lipid particle | 2.5.1.87 | YALI0C18799g or YALI0D17556g | -
r_0294: cis-prenyltransferase step 14 | hexadecaprenyl diphosphate + isopentenyl diphosphate ⇌ diphosphate + heptadecaprenyl diphosphate | lipid particle | 2.5.1.87 | YALI0C18799g or YALI0D17556g | -
r_0295: cis-prenyltransferase step 15 | heptadecaprenyl diphosphate + isopentenyl diphosphate ⇌ diphosphate + octadecaprenyl diphosphate | lipid particle | 2.5.1.87 | YALI0C18799g or YALI0D17556g | -
r_0296: cis-prenyltransferase step 16 | isopentenyl diphosphate + octadecaprenyl diphosphate → diphosphate + nonadecaprenyl diphosphate | lipid particle | 2.5.1.87 | YALI0C18799g or YALI0D17556g | -
r_0297: cis-prenyltransferase step 17 | isopentenyl diphosphate + nonadecaprenyl diphosphate → diphosphate + icosaprenyl diphosphate | lipid particle | 2.5.1.87 | YALI0C18799g or YALI0D17556g | -
r_0298: cis-prenyltransferase step 18 | icosaprenyl diphosphate + isopentenyl diphosphate → diphosphate + henicosaprenyl diphosphate | lipid particle | 2.5.1.87 | YALI0C18799g or YALI0D17556g | -
r_0299: cis-prenyltransferase step 19 | henicosaprenyl diphosphate + isopentenyl diphosphate → diphosphate + docosaprenyl diphosphate | lipid particle | 2.5.1.87 | YALI0C18799g or YALI0D17556g | -
r_1047: trans-pentaprenyltranstransferase | isopentenyl diphosphate + pentaprenyl diphosphate → diphosphate + hexaprenyl diphosphate | mitochondrion | 2.5.1.- | YALI0C18755g | -